output_orthofinder_from_sf301 (PaulineGHG/aucomana): folate transformations I
Organism: an organism or community that the file does not name
7 reactions and 7 genes.

1. 5,10-methylene-tetrahydrofolate reductase
   a 5-methyltetrahydrofolate + NAD(P)+ <-> a 5,10-methylenetetrahydrofolate + NAD(P)H + H+  (cytosol)
   Genes: ECIAI1_4150

2. glycine decarboxylase, P protein of glycine cleavage system
   glycine + a tetrahydrofolate + NAD+ <-> a 5,10-methylenetetrahydrofolate + ammonium + CO2 + NADH  (cytosol)
   Genes: (ECIAI1_3022) or (ECIAI1_3024)

3. serine hydroxymethyltransferase
   L-serine + a tetrahydrofolate <-> a 5,10-methylenetetrahydrofolate + glycine + H2O  (cytosol)
   Genes: ECIAI1_2604

4. 5,10-methylene-tetrahydrofolate dehydrogenase; 5,10-methylene-tetrahydrofolate cyclohydrolase
   a 5,10-methylenetetrahydrofolate + NADP+ <-> a 5,10-methenyltetrahydrofolate + NADPH  (cytosol)
   Genes: ECIAI1_0531

5. 5,10-methylene-tetrahydrofolate dehydrogenase; 5,10-methylene-tetrahydrofolate cyclohydrolase
   a 5,10-methenyltetrahydrofolate + H2O <-> an N10-formyltetrahydrofolate + H+  (cytosol)
   Genes: ECIAI1_0531

6. formyltetrahydrofolate deformylase
   an N10-formyltetrahydrofolate + H2O -> a tetrahydrofolate + formate + H+  (cytosol)
   Genes: ECIAI1_1252

7. regulator for metE and metH
   L-homocysteine + a 5-methyltetrahydrofolate -> L-methionine + a tetrahydrofolate  (cytosol)
   Genes: ECIAI1_4023

Genes: ECIAI1_4150, ECIAI1_1252, ECIAI1_3022, ECIAI1_3024, ECIAI1_2604, ECIAI1_4023, ECIAI1_0531